One subsystem of Gut microbiome atlas model msp_1981, a genome-scale metabolic model of Prevotella sp. UBA7263 & UBA7283 & RUG423 & RUG136 & RUG144 (metagenomic species pangenome msp_1981): 7 reactions.
The model file names no subsystems; reactions are grouped by the subsystem or pathway that their identifiers have in BiGG, VMH, KEGG or MetaCyc, so a group may be only a fragment of its pathway.

1. 4-Hydroxy-2-oxoglutarate glyoxylate-lyase, EC 4.1.3.16, 4.1.1.3, 4.1.2.14
   4-Hydroxy-2-oxoglutarate => Pyruvate + Glyoxalate  (cytosol)

2. Glycolate:NAD+ oxidoreductase, EC 1.1.1.26, 1.1.1.29
   NADH + Glyoxalate + H+ => NAD + Glycolate  (cytosol)

3. (S)-2-Hydroxy-acid:oxygen 2-oxidoreductase, EC 1.1.3.15
   O2 + Glycolate => H2O2 + Glyoxalate  (cytosol)

4. glycine synthase, EC 2.1.2.10
   NAD + Glycine + Tetrahydrofolate <=> NADH + CO2 + NH3 + 5-10-Methylenetetrahydrofolate  (cytosol)

5. glycolaldehyde:NAD+ oxidoreductase, EC 1.2.1.21
   H2O + NAD + Glycolaldehyde => NADH + 2 H+ + Glycolate  (cytosol)

6. 2-Phosphoglycolate phosphohydrolase, EC 3.1.3.18
   H2O + 2-Phosphoglycolate => Phosphate + H+ + Glycolate  (cytosol)

7. L-Glutamate:ferredoxin oxidoreductase (transaminating), EC 1.4.7.1
   2-Oxoglutarate + L-Glutamine + 2 H+ + 2 Reducedferredoxin => 2 L-Glutamate + 2 Oxidizedferredoxin  (cytosol)

Subsystem: Glyoxylate and dicarboxylate metabolism